AGORA2 Bacteroides vulgatus ERR2230128: Vitamin B12 metabolism
Organism: Bacteroides vulgatus ERR2230128
23 reactions and 10 genes.

1. adenosylcobyric acid synthase (glutamine-hydrolysing) (ADCYRS), EC 6.3.5.10
   Adenosyl cobyrinate diamide + 4 ATP + 4 L-glutamine + 4 H2O → adenosyl-cobyric acid + 4 ADP + 4 L-glutamate + 4 H+ + 4 phosphate  (cytosol)
   Genes: ERR2230128.contigs.RAST.CDS.3306
   MetaNetX MNXR81554

2. adenosylcobinamide-phosphate synthase (ADCPS1), EC 6.3.1.10
   adenosyl-cobyric acid + 1-Aminopropan-2-ol + ATP → Adenosyl cobinamide + ADP + H+ + phosphate  (cytosol)
   Genes: ERR2230128.contigs.RAST.CDS.3308
   MetaNetX MNXR81553

3. Adenosyl cobinamide kinase (ADOCBIK), EC 2.7.1.156
   Adenosyl cobinamide + ATP → Adenosyl cobinamide phosphate + ADP + H+  (cytosol)
   Genes: ERR2230128.contigs.RAST.CDS.1602
   MetaNetX MNXR81559

4. Adenosyl cobinamide phosphate guanyltransferase (ACBIPGT), EC 2.7.1.156
   Adenosyl cobinamide phosphate + GTP + H+ → Adenosine-GDP-cobinamide + Diphosphate  (cytosol)
   Genes: ERR2230128.contigs.RAST.CDS.1602
   MetaNetX MNXR356

5. Adenosylcobalamin 5-phosphate synthase (ADOCBLS), EC 3.1.3.73
   Adenosine-GDP-cobinamide + N1-(alpha-D-ribosyl)-5,6-dimethylbenzimidazole → Adenosylcobalamin + GMP + H+  (cytosol)
   Genes: ERR2230128.contigs.RAST.CDS.1604
   MetaNetX MNXR81563

6. Adenosyl cobinamide kinase (GTP) (ADOCBIK2), EC 2.7.1.156
   Adenosyl cobinamide + GTP → Adenosyl cobinamide phosphate + GDP + H+  (cytosol)
   Genes: ERR2230128.contigs.RAST.CDS.1602
   MetaNetX MNXR85460

7. Cobinamide adenyltransferase (CBIAT), EC 2.5.1.17
   ATP + Cobinamide + H+ ⇌ Adenosyl cobinamide + triphosphate(5-)  (cytosol)
   MetaNetX MNXR81868

8. adenosylcobinamide-phosphate synthase (ADCPS2), EC 6.3.1.10
   adenosyl-cobyric acid + D-1-Aminopropan-2-ol O-phosphate + ATP → Adenosyl cobinamide phosphate + ADP + H+ + phosphate  (cytosol)
   Genes: ERR2230128.contigs.RAST.CDS.3308
   MetaNetX MNXR469

9. precorrin-8X methylmutase (CPC8MM), EC 5.4.1.2
   cobalt-precorrin 8 ⇌ Cobyrinate  (cytosol)
   Genes: ERR2230128.contigs.RAST.CDS.1331
   MetaNetX MNXR82041

10. Oxygen Independent coproporphyrinogen-III oxidase (CPPPGO2), EC 1.3.99.22
   2 S-Adenosyl-L-methionine + Coproporphyrinogen III → 2 CO2 + 2 5-Deoxyadenosine + 2 L-methionine + Protoporphyrinogen IX  (cytosol)
   MetaNetX MNXR1273

11. precorrin-3B C17-methyltransferase (PC17M), EC 2.1.1.131
   S-Adenosyl-L-methionine + Precorrin 3B → S-Adenosyl-L-homocysteine + 3 H+ + Precorrin 4  (cytosol)
   Genes: ERR2230128.contigs.RAST.CDS.1331
   MetaNetX MNXR4114

12. precorrin-4 C11-methyltransferase (PC11M), EC 2.1.1.133
   S-Adenosyl-L-methionine + Precorrin 4 → S-Adenosyl-L-homocysteine + H+ + Precorrin 5  (cytosol)
   Genes: ERR2230128.contigs.RAST.CDS.1333
   MetaNetX MNXR4113

13. precorrin-8X methylmutase (PC8XM), EC 5.4.1.2
   H+ + Precorrin 8 → Hydrogenobyrinate  (cytosol)
   Genes: ERR2230128.contigs.RAST.CDS.1331
   MetaNetX MNXR83577

14. alpha-ribazole 5-phosphate phosphatase (RZ5PP), EC 3.1.3.-
   N1-(5-Phospho-alpha-D-ribosyl)-5,6-dimethylbenzimidazole + H2O → phosphate + N1-(alpha-D-ribosyl)-5,6-dimethylbenzimidazole  (cytosol)
   Genes: ERR2230128.contigs.RAST.CDS.1605
   MetaNetX MNXR4671

15. threonine-phosphate decarboxylase (THRPD), EC 4.1.1.81
   H+ + L-Threonine O-3-phosphate → D-1-Aminopropan-2-ol O-phosphate + CO2  (cytosol)
   Genes: ERR2230128.contigs.RAST.CDS.3307
   MetaNetX MNXR5061

16. uroporphyrinogen methyltransferase (UPP3MT), EC 2.1.1.107
   2 S-Adenosyl-L-methionine + Uroporphyrinogen III → 2 S-Adenosyl-L-homocysteine + dihydrosirohydrochlorin + H+  (cytosol)
   MetaNetX MNXR5286

17. precorrin-2 C20-methyltransferase (PC20M), EC 2.1.1.130
   S-Adenosyl-L-methionine + dihydrosirohydrochlorin → S-Adenosyl-L-homocysteine + H+ + Precorrin 3 A  (cytosol)
   Genes: ERR2230128.contigs.RAST.CDS.1338
   MetaNetX MNXR4115

18. sirohydrochlorin dehydrogenase (NAD) (SHCHD2), EC 1.3.1.76, 2.1.1.107
   dihydrosirohydrochlorin + NAD+ → H+ + NADH + sirohydrochlorin  (cytosol)
   MetaNetX MNXR69898

19. sirohydrochlorin cobaltochelatase, irreversible (SHCHCC2), EC 4.99.1.3
   Co2+ + sirohydrochlorin → cobalt-precorrin 2 + H+  (cytosol)
   Genes: ERR2230128.contigs.RAST.CDS.3300
   MetaNetX MNXR85382

20. precorrin-2 C20-methyltransferase (CPC2MT), EC 2.1.1.130
   S-Adenosyl-L-methionine + cobalt-precorrin 2 → S-Adenosyl-L-homocysteine + cobalt-precorrin 3 + H+  (cytosol)
   Genes: ERR2230128.contigs.RAST.CDS.1338
   MetaNetX MNXR82029

21. precorrin-3B C17-methyltransferase (CPC3MT), EC 2.1.1.131
   S-Adenosyl-L-methionine + cobalt-precorrin 3 → S-Adenosyl-L-homocysteine + cobalt-precorrin 4  (cytosol)
   Genes: ERR2230128.contigs.RAST.CDS.1331
   MetaNetX MNXR68567

22. precorrin-4 C11-methyltransferase (CPC4MT), EC 2.1.1.133
   S-Adenosyl-L-methionine + cobalt-precorrin 4 → S-Adenosyl-L-homocysteine + cobalt-precorrin 5 + H+  (cytosol)
   Genes: ERR2230128.contigs.RAST.CDS.1333
   MetaNetX MNXR68568

23. sirohydrochlorin ferrochelatase (SHCHF), EC 2.1.1.107, 1.3.1.76, 4.99.1.4
   Fe2+ + sirohydrochlorin → 3 H+ + Siroheme  (cytosol)
   Genes: ERR2230128.contigs.RAST.CDS.3300
   MetaNetX MNXR69900